Gut microbiome atlas model msp_1308: Nitrotoluene degradation
Organism: Turicibacter sanguinis 2 (metagenomic species pangenome msp_1308)
3 reactions.
The model file names no subsystems; reactions are grouped by the subsystem or pathway that their identifiers have in BiGG, VMH, KEGG or MetaCyc, so a group may be only a fragment of its pathway.

1. rxn07804, EC 1.-.-.-
   2 NADPH + 2 H+ + Trinitrotoluene -> H2O + 2 NADP + 4-Hydroxylamino-2,6-dinitrotoluene  (cytosol)

2. rxn07807, EC 1.-.-.-
   2 NADH + 2 H+ + Trinitrotoluene -> H2O + 2 NAD + 4-Hydroxylamino-2,6-dinitrotoluene  (cytosol)

3. rxn07832, EC 1.-.-.-
   2 NADH + 2 H+ + Trinitrotoluene <-> H2O + 2 NAD + 2-Hydroxylamino-4,6-dinitrotoluene  (cytosol)